Lactobacillus plantarum strain ATCC 8014 (Tjmoutinho/Lactobacillus): Retinol metabolism
Organism: Lactiplantibacillus plantarum
4 reactions and 6 genes.
The model file names no subsystems; reactions are grouped by the subsystem or pathway that their identifiers have in BiGG, VMH, KEGG or MetaCyc, so a group may be only a fragment of its pathway.

1. Palmitoyl-CoA:retinol O-acyltransferase (rxn01701_c), EC 2.3.1.76
   Palmitoyl-CoA + Retinol ⇌ CoA + Retinol palmitate  (cytosol)
   Genes: 1590_._619_._peg_._708

2. Acyl-CoA:retinol O-acyltransferase (rxn06160_c), EC 2.3.1.76
   Retinol + Acyl-CoA ⇌ CoA + H+ + Retinyl ester  (cytosol)
   Genes: 1590_._619_._peg_._708

3. Retinol:NAD+ oxidoreductase (rxn01530_c), EC 1.1.1.1, 1.1.1.105
   NAD + Retinol ⇌ NADH + H+ + Retinal  (cytosol)
   Genes: 1590_._619_._peg_._1472 or 1590_._619_._peg_._2448 or 1590_._619_._peg_._2587 or 1590_._619_._peg_._301 or 1590_._619_._peg_._3123

4. Palmitoyl-CoA:retinol O-acyltransferase (rxn11892_c), EC 2.3.1.76
   Palmitoyl-CoA + 11-cis-Retinol ⇌ CoA + 11-cis-Retinyl palmitate  (cytosol)
   Genes: 1590_._619_._peg_._708